# Lipoic acid metabolism - Paenibacillus polymyxa SC2
KEGG pathway ppm00785
Organism: Paenibacillus polymyxa SC2 (Prokaryotes > Bacteria > Bacilli > Paenibacillus)
The steps and any description are KEGG's general ones. This genome's genes are matched to them by orthology.
Class: Metabolism > Metabolism of cofactors and vitamins

[Pyruvate oxidation, pyruvate => acetyl-CoA (module M00307, complete in this genome)]
Step 1: Pyruvate + Thiamin diphosphate => 2-(alpha-Hydroxyethyl)thiamine diphosphate. Pyruvate + Thiamin diphosphate <=> 2-(alpha-Hydroxyethyl)thiamine diphosphate + CO2 (R00014, EC 1.2.4.1). Catalysed by pyruvate dehydrogenase E1 component subunit alpha: pdhA (PPSC2_13545); pyruvate dehydrogenase E1 component subunit beta: pdhB (PPSC2_13540).
Step 2: 2-(alpha-Hydroxyethyl)thiamine diphosphate + Enzyme N6-(lipoyl)lysine <=> [Dihydrolipoyllysine-residue acetyltransferase] S-acetyldihydrolipoyllysine + Thiamin diphosphate (R03270, EC 1.2.4.1). Catalysed by pyruvate dehydrogenase E1 component subunit alpha: pdhA; pyruvate dehydrogenase E1 component subunit beta: pdhB.
Step 3: [Dihydrolipoyllysine-residue acetyltransferase] S-acetyldihydrolipoyllysine => Acetyl-CoA + Enzyme N6-(dihydrolipoyl)lysine. Acetyl-CoA + Enzyme N6-(dihydrolipoyl)lysine <=> CoA + [Dihydrolipoyllysine-residue acetyltransferase] S-acetyldihydrolipoyllysine (R02569, EC 2.3.1.12). Catalysed by pyruvate dehydrogenase E2 component (dihydrolipoyllysine-residue acetyltransferase): pdhC (PPSC2_13535).
* Alternative to steps 1-3: Pyruvate => Acetyl-CoA. Pyruvate + CoA + NAD+ <=> Acetyl-CoA + CO2 + NADH + H+ (R00209, EC 1.2.1.104). Catalysed by pyruvate dehydrogenase E1 component subunit alpha: pdhA; pyruvate dehydrogenase E1 component subunit beta: pdhB; dihydrolipoyl dehydrogenase: lpdA (PPSC2_03400), pdhD (PPSC2_13530), lpdV (PPSC2_14975); pyruvate dehydrogenase E2 component (dihydrolipoyllysine-residue acetyltransferase): pdhC. Alternatively: 2 Reduced ferredoxin + Acetyl-CoA + CO2 + 2 H+ <=> 2 Oxidized ferredoxin + Pyruvate + CoA (R01196, EC 1.2.7.1). Catalysed by pyruvate ferredoxin oxidoreductase alpha subunit: porA (PPSC2_14850); pyruvate ferredoxin oxidoreductase gamma subunit: porG (PPSC2_14855).
Step 4: Enzyme N6-(dihydrolipoyl)lysine <=> Enzyme N6-(lipoyl)lysine. Enzyme N6-(dihydrolipoyl)lysine + NAD+ <=> Enzyme N6-(lipoyl)lysine + NADH + H+ (R07618, EC 1.8.1.4). Catalysed by dihydrolipoyl dehydrogenase: lpdA, pdhD, lpdV.

[Lipoic acid biosynthesis, plants and bacteria, octanoyl-ACP => dihydrolipoyl-E2/H (module M00881, complete in this genome)]
Step 1: Octanoyl-[acp] => [Lipoyl-carrier protein E2]-N6-octanoyl-L-lysine. Octanoyl-[acp] + Lipoyl-carrier protein E2 <=> [Lipoyl-carrier protein E2]-N6-octanoyl-L-lysine + Acyl-carrier protein (R12427, EC 2.3.1.181). Catalysed by lipoyl(octanoyl) transferase: lipB (PPSC2_14955).
Step 2: [Lipoyl-carrier protein E2]-N6-octanoyl-L-lysine => Enzyme N6-(dihydrolipoyl)lysine. [Lipoyl-carrier protein E2]-N6-octanoyl-L-lysine + [Fe-S] cluster scaffold protein carrying a [4Fe-4S]2+ cluster + 2 S-Adenosyl-L-methionine + 2 Reduced [2Fe-2S] ferredoxin + 8 H+ <=> Enzyme N6-(dihydrolipoyl)lysine + [Fe-S] cluster scaffold protein + 2 Hydrogen sulfide + 4 Fe2+ + 2 L-Methionine + 2 5'-Deoxyadenosine + 2 Oxidized [2Fe-2S] ferredoxin (R12423, EC 2.8.1.8). Catalysed by lipoyl synthase: lipA3 (PPSC2_20670).
Step 3: From the substrate of step 1: Octanoyl-[acp] => [Glycine cleavage system H]-N6-octanoyl-L-lysine. Octanoyl-[acp] + Glycine cleavage system H <=> [Glycine cleavage system H]-N6-octanoyl-L-lysine + Acyl-carrier protein (R12428, EC 2.3.1.181). Catalysed by lipoyl(octanoyl) transferase: lipB.
Step 4: [Glycine cleavage system H]-N6-octanoyl-L-lysine => Dihydrolipoylprotein. [Glycine cleavage system H]-N6-octanoyl-L-lysine + [Fe-S] cluster scaffold protein carrying a [4Fe-4S]2+ cluster + 2 S-Adenosyl-L-methionine + 2 Reduced [2Fe-2S] ferredoxin + 8 H+ <=> Dihydrolipoylprotein + [Fe-S] cluster scaffold protein + 2 Hydrogen sulfide + 4 Fe2+ + 2 L-Methionine + 2 5'-Deoxyadenosine + 2 Oxidized [2Fe-2S] ferredoxin (R12424, EC 2.8.1.8). Catalysed by lipoyl synthase: lipA3.

[Glycine cleavage system (module M00621, complete in this genome)]
Step 1: Glycine + Lipoylprotein <=> [Protein]-S8-aminomethyldihydrolipoyllysine + CO2 (R03425, EC 1.4.4.2). Catalysed by glycine cleavage system P protein (glycine dehydrogenase) subunit 1: yqhJ (PPSC2_18860); glycine cleavage system P protein (glycine dehydrogenase) subunit 2: yqhK (PPSC2_18865).
Step 2: [Protein]-S8-aminomethyldihydrolipoyllysine + Tetrahydrofolate <=> Dihydrolipoylprotein + 5,10-Methylenetetrahydrofolate + Ammonia (R04125, EC 2.1.2.10). Catalysed by glycine cleavage system T protein (aminomethyltransferase): gcvT (PPSC2_18855).
Step 3: Dihydrolipoylprotein <=> Lipoylprotein. Dihydrolipoylprotein + NAD+ <=> Lipoylprotein + NADH + H+ (R03815, EC 1.8.1.4). Catalysed by dihydrolipoyl dehydrogenase: lpdA, pdhD, lpdV.
Step 4: From the substrate of step 2: Glycine + Tetrahydrofolate => Ammonia + 5,10-Methylenetetrahydrofolate. Glycine + Tetrahydrofolate + NAD+ <=> 5,10-Methylenetetrahydrofolate + Ammonia + CO2 + NADH + H+ (R01221, EC 1.4.1.27). Catalysed by glycine cleavage system P protein (glycine dehydrogenase) subunit 1: yqhJ; glycine cleavage system P protein (glycine dehydrogenase) subunit 2: yqhK; dihydrolipoyl dehydrogenase: lpdA, pdhD, lpdV; glycine cleavage system T protein (aminomethyltransferase): gcvT; glycine cleavage system H protein: gcvH (PPSC2_18850).

[Further reactions]
* Dihydrolipoylprotein => Enzyme N6-(dihydrolipoyl)lysine. Dihydrolipoylprotein + Lipoyl-carrier protein E2 <=> Glycine cleavage system H + Enzyme N6-(dihydrolipoyl)lysine (R12432, EC 2.3.1.204). Catalysed by lipoyl-[GcvH]:protein N-lipoyltransferase: ywfL (PPSC2_03960).
* Links Enzyme N6-(dihydrolipoyl)lysine + 2-Methylpropanoyl-CoA and [Dihydrolipoyllysine-residue (2-methylpropanoyl)transferase] S-(2-methylpropanoyl)dihydrolipoyllysine. 2-Methylpropanoyl-CoA + Enzyme N6-(dihydrolipoyl)lysine <=> CoA + [Dihydrolipoyllysine-residue (2-methylpropanoyl)transferase] S-(2-methylpropanoyl)dihydrolipoyllysine (R02662, EC 2.3.1.168). Catalysed by 2-oxoisovalerate dehydrogenase E2 component (dihydrolipoyl transacylase): bkdB (PPSC2_14960).
* Links Enzyme N6-(dihydrolipoyl)lysine + (S)-2-Methylbutanoyl-CoA and [Dihydrolipoyllysine-residue (2-methylpropanoyl)transferase] S-(2-methylbutanoyl)dihydrolipoyllysine. (S)-2-Methylbutanoyl-CoA + Enzyme N6-(dihydrolipoyl)lysine <=> CoA + [Dihydrolipoyllysine-residue (2-methylpropanoyl)transferase] S-(2-methylbutanoyl)dihydrolipoyllysine (R03174, EC 2.3.1.168). Catalysed by 2-oxoisovalerate dehydrogenase E2 component (dihydrolipoyl transacylase): bkdB.
* Links Enzyme N6-(dihydrolipoyl)lysine + 3-Methylbutanoyl-CoA and [Dihydrolipoyllysine-residue (2-methylpropanoyl)transferase] S-(3-methylbutanoyl)dihydrolipoyllysine. 3-Methylbutanoyl-CoA + Enzyme N6-(dihydrolipoyl)lysine <=> CoA + [Dihydrolipoyllysine-residue (2-methylpropanoyl)transferase] S-(3-methylbutanoyl)dihydrolipoyllysine (R04097, EC 2.3.1.168). Catalysed by 2-oxoisovalerate dehydrogenase E2 component (dihydrolipoyl transacylase): bkdB.
* 2-Oxoglutarate + Thiamin diphosphate => 3-Carboxy-1-hydroxypropyl-ThPP. 2-Oxoglutarate + Thiamin diphosphate <=> 3-Carboxy-1-hydroxypropyl-ThPP + CO2 (R00621, EC 1.2.4.2). Catalysed by 2-oxoglutarate dehydrogenase E1 component: sucA (PPSC2_06965).
* 3-Carboxy-1-hydroxypropyl-ThPP + Enzyme N6-(lipoyl)lysine <=> [Dihydrolipoyllysine-residue succinyltransferase] S-succinyldihydrolipoyllysine + Thiamin diphosphate (R03316, EC 1.2.4.2). Catalysed by 2-oxoglutarate dehydrogenase E1 component: sucA.
* Links Thiamin diphosphate + 3-Methyl-2-oxobutanoic acid and 2-Methyl-1-hydroxypropyl-ThPP. 3-Methyl-2-oxobutanoic acid + Thiamin diphosphate <=> 2-Methyl-1-hydroxypropyl-ThPP + CO2 (R07599, EC 1.2.4.4). Catalysed by 2-oxoisovalerate dehydrogenase E1 component subunit alpha: bckE1 (PPSC2_14970); 2-oxoisovalerate dehydrogenase E1 component subunit beta: dxpS (PPSC2_14965).
* Links 2-Methyl-1-hydroxypropyl-ThPP + Enzyme N6-(lipoyl)lysine and Thiamin diphosphate + [Dihydrolipoyllysine-residue (2-methylpropanoyl)transferase] S-(2-methylpropanoyl)dihydrolipoyllysine. 2-Methyl-1-hydroxypropyl-ThPP + Enzyme N6-(lipoyl)lysine <=> [Dihydrolipoyllysine-residue (2-methylpropanoyl)transferase] S-(2-methylpropanoyl)dihydrolipoyllysine + Thiamin diphosphate (R07600, EC 1.2.4.4). Catalysed by 2-oxoisovalerate dehydrogenase E1 component subunit alpha: bckE1; 2-oxoisovalerate dehydrogenase E1 component subunit beta: dxpS.
* Links Thiamin diphosphate + 4-Methyl-2-oxopentanoate and 3-Methyl-1-hydroxybutyl-ThPP. 4-Methyl-2-oxopentanoate + Thiamin diphosphate <=> 3-Methyl-1-hydroxybutyl-ThPP + CO2 (R07601, EC 1.2.4.4). Catalysed by 2-oxoisovalerate dehydrogenase E1 component subunit alpha: bckE1; 2-oxoisovalerate dehydrogenase E1 component subunit beta: dxpS.
* Links 3-Methyl-1-hydroxybutyl-ThPP + Enzyme N6-(lipoyl)lysine and Thiamin diphosphate + [Dihydrolipoyllysine-residue (2-methylpropanoyl)transferase] S-(3-methylbutanoyl)dihydrolipoyllysine. 3-Methyl-1-hydroxybutyl-ThPP + Enzyme N6-(lipoyl)lysine <=> [Dihydrolipoyllysine-residue (2-methylpropanoyl)transferase] S-(3-methylbutanoyl)dihydrolipoyllysine + Thiamin diphosphate (R07602, EC 1.2.4.4). Catalysed by 2-oxoisovalerate dehydrogenase E1 component subunit alpha: bckE1; 2-oxoisovalerate dehydrogenase E1 component subunit beta: dxpS.
* Links Thiamin diphosphate + (S)-3-Methyl-2-oxopentanoic acid and 2-Methyl-1-hydroxybutyl-ThPP. (S)-3-Methyl-2-oxopentanoic acid + Thiamin diphosphate <=> 2-Methyl-1-hydroxybutyl-ThPP + CO2 (R07603, EC 1.2.4.4). Catalysed by 2-oxoisovalerate dehydrogenase E1 component subunit alpha: bckE1; 2-oxoisovalerate dehydrogenase E1 component subunit beta: dxpS.
* Links 2-Methyl-1-hydroxybutyl-ThPP + Enzyme N6-(lipoyl)lysine and Thiamin diphosphate + [Dihydrolipoyllysine-residue (2-methylpropanoyl)transferase] S-(2-methylbutanoyl)dihydrolipoyllysine. 2-Methyl-1-hydroxybutyl-ThPP + Enzyme N6-(lipoyl)lysine <=> [Dihydrolipoyllysine-residue (2-methylpropanoyl)transferase] S-(2-methylbutanoyl)dihydrolipoyllysine + Thiamin diphosphate (R07604, EC 1.2.4.4). Catalysed by 2-oxoisovalerate dehydrogenase E1 component subunit alpha: bckE1; 2-oxoisovalerate dehydrogenase E1 component subunit beta: dxpS.
* [Dihydrolipoyllysine-residue succinyltransferase] S-glutaryldihydrolipoyllysine => Enzyme N6-(dihydrolipoyl)lysine + Glutaryl-CoA. Glutaryl-CoA + Enzyme N6-(dihydrolipoyl)lysine <=> CoA + [Dihydrolipoyllysine-residue succinyltransferase] S-glutaryldihydrolipoyllysine (R02571, EC 2.3.1.61). Catalysed by 2-oxoglutarate dehydrogenase E2 component (dihydrolipoamide succinyltransferase): odhB (PPSC2_06970).
* [Dihydrolipoyllysine-residue succinyltransferase] S-succinyldihydrolipoyllysine => Succinyl-CoA + Enzyme N6-(dihydrolipoyl)lysine. Succinyl-CoA + Enzyme N6-(dihydrolipoyl)lysine <=> CoA + [Dihydrolipoyllysine-residue succinyltransferase] S-succinyldihydrolipoyllysine (R02570, EC 2.3.1.61). Catalysed by 2-oxoglutarate dehydrogenase E2 component (dihydrolipoamide succinyltransferase): odhB.
* (R)-Lipoate => Lipoyl-AMP. ATP + (R)-Lipoate <=> Diphosphate + Lipoyl-AMP (R07770, EC 6.3.1.20). Catalysed by lipoate---protein ligase: yhfJ (PPSC2_06615).
* Octanoic acid => [Lipoyl-carrier protein E2]-N6-octanoyl-L-lysine. ATP + Octanoic acid + Lipoyl-carrier protein E2 <=> [Lipoyl-carrier protein E2]-N6-octanoyl-L-lysine + AMP + Diphosphate (R12429, EC 6.3.1.20). Catalysed by lipoate---protein ligase: yhfJ.
* (R)-Lipoate => Lipoylprotein. ATP + (R)-Lipoate + Glycine cleavage system H <=> Lipoylprotein + AMP + Diphosphate (R12433, EC 6.3.1.20). Catalysed by lipoate---protein ligase: yhfJ.
* Dihydrolipoate => Dihydrolipoyl-AMP. ATP + Dihydrolipoate <=> Dihydrolipoyl-AMP + Diphosphate (R12434). Catalysed by lipoate---protein ligase: yhfJ.
* (R)-Lipoate => Enzyme N6-(lipoyl)lysine. ATP + (R)-Lipoate + Lipoyl-carrier protein E2 <=> Enzyme N6-(lipoyl)lysine + AMP + Diphosphate (R12449, EC 6.3.1.20). Catalysed by lipoate---protein ligase: yhfJ.

[Modules complete in this genome]
* Glycine cleavage system (M00621)
* Pyruvate oxidation, pyruvate => acetyl-CoA (M00307)
* Lipoic acid biosynthesis, plants and bacteria, octanoyl-ACP => dihydrolipoyl-E2/H (M00881)
